One subsystem of Skeletal Muscle ['T1(81461)'] (ACabbia/tissueModels-distance), a genome-scale metabolic model of an organism or community that the file does not name: 4 reactions and 1 gene.
The model file names no subsystems; reactions are grouped by the subsystem or pathway that their identifiers have in BiGG, VMH, KEGG or MetaCyc, so a group may be only a fragment of its pathway.

- N-acylsphingosine + UDP-D-galactose(2-) -> N-acyl-beta-D-galactosylsphingosine + H+ + UDP(3-) in the cytoplasm. RE2677, no gene assigned.
- N-acyl-beta-D-galactosylsphingosine + UDP-D-galactose(2-) -> Digalactosylceramide + H+ + UDP(3-) in the cytoplasm. RE2666, no gene assigned.
- D-glucosyl-N-acylsphingosine + UDP-D-galactose(2-) -> beta-D-galactosyl-(1->4)-beta-D-glucosyl-(1<->1)-N-acylsphingosine + H+ + UDP(3-) in the cytoplasm. RE2680, no gene assigned.
- psychosine(1+) + H2O <-> D-galactose + sphingosine(1+) in the lysosome. RE2717, encoded by HGNC:4115.

Subsystem: Glycosphingolipid metabolism